L_lactis_310 (DriesClose/Validation-PaRMMoSaHN): gluconeogenesis I
Organism: an organism or community that the file does not name
20 reactions and 12 genes.

1. (S)-malate:NAD+ oxidoreductase (decarboxylating), EC 1.1.1.38
   NAD + L-Malate → CO2 + Pyruvate + NADH  (cytosol)
   Genes: MAHDIM_05675
   KEGG R00214; MetaNetX MNXR101446

2. ATP:pyruvate,water phosphotransferase, EC 2.7.9.2
   H2O + Pyruvate + ATP → Phosphate + 3 H+ + AMP + Phosphoenolpyruvate  (cytosol)
   KEGG R00199; MetaNetX MNXR103140

3. 2-phospho-D-glycerate hydro-lyase (phosphoenolpyruvate-forming), EC 4.2.1.11
   2-Phospho-D-glycerate ⇌ H2O + Phosphoenolpyruvate  (cytosol)
   Genes: MAHDIM_02005 or MAHDIM_03710
   KEGG R00658; MetaNetX MNXR97932

4. oxaloacetate carboxy-lyase (pyruvate-forming), EC 1.1.1.38
   H+ + Oxaloacetate → CO2 + Pyruvate  (cytosol)
   Genes: MAHDIM_03765
   KEGG R00217; MetaNetX MNXR102097

5. D-Fructose-1,6-bisphosphate 1-phosphohydrolase, EC 3.1.3.11
   H2O + D-fructose-1,6-bisphosphate → Phosphate + D-fructose-6-phosphate  (cytosol)
   Genes: MAHDIM_01905
   KEGG R00762; MetaNetX MNXR106670

6. D-glucose-6-phosphate aldose-ketose-isomerase, EC 5.3.1.9
   D-glucose-6-phosphate ⇌ D-fructose-6-phosphate  (cytosol)
   Genes: MAHDIM_12300
   KEGG R00771; MetaNetX MNXR106678

7. beta-D-Glucose 6-phosphate ketol-isomerase, EC 5.3.1.9
   beta-D-Glucose 6-phosphate ⇌ D-fructose-6-phosphate  (cytosol)
   Genes: MAHDIM_12300

8. D-fructose-1,6-bisphosphate D-glyceraldehyde-3-phosphate-lyase (glycerone-phosphate-forming), EC 4.1.2.13, 4.1.2.7
   D-fructose-1,6-bisphosphate ⇌ Glycerone-phosphate + Glyceraldehyde3-phosphate  (cytosol)
   Genes: MAHDIM_11065
   KEGG R01068; MetaNetX MNXR99459

9. D-glyceraldehyde-3-phosphate aldose-ketose-isomerase, EC 5.3.1.1
   Glyceraldehyde3-phosphate ⇌ Glycerone-phosphate  (cytosol)
   Genes: MAHDIM_06465
   KEGG R01015; MetaNetX MNXR104918

10. Sedoheptulose 1,7-bisphosphate D-glyceraldehyde-3-phosphate-lyase, EC 4.1.2.13, 4.1.2.7
   Sedoheptulose 1,7-bisphosphate ⇌ D-Erythrose4-phosphate + Glycerone-phosphate  (cytosol)
   Genes: MAHDIM_11065
   KEGG R01829; MetaNetX MNXR99461

11. D-Fructose 1-phosphate D-glyceraldehyde-3-phosphate-lyase, EC 4.1.2.13, 4.1.2.7
   D-fructose-1-phosphate ⇌ Glycerone-phosphate + D-Glyceraldehyde  (cytosol)
   Genes: MAHDIM_11065
   KEGG R02568; MetaNetX MNXR99460

12. beta-D-fructose-1,6-bisphosphate D-glyceraldehyde-3-phosphate-lyase (glycerone-phosphate-forming), EC 4.1.2.13, 4.1.2.7
   1,6-di-O-phosphonato-beta-D-fructofuranose ⇌ Glycerone-phosphate + Glyceraldehyde3-phosphate  (cytosol)
   Genes: MAHDIM_11065

13. D-Glyceraldehyde-3-phosphate:NAD+ oxidoreductase(phosphorylating), EC 1.2.1.12
   Phosphate + NAD + Glyceraldehyde3-phosphate ⇌ H+ + NADH + 1,3-Bisphospho-D-glycerate  (cytosol)
   Genes: MAHDIM_03160 or MAHDIM_12715
   KEGG R01061; MetaNetX MNXR100040

14. ATP:3-phospho-D-glycerate 1-phosphotransferase, EC 2.7.2.3
   3-Phosphoglycerate + ATP ⇌ ADP + 1,3-Bisphospho-D-glycerate  (cytosol)
   Genes: MAHDIM_01840
   KEGG R01512; MetaNetX MNXR102538

15. 2-Phospho-D-glycerate 2,3-phosphomutase, EC 5.4.2.11, 3.1.3.13
   2-Phospho-D-glycerate ⇌ 3-Phosphoglycerate  (cytosol)
   Genes: MAHDIM_02330
   KEGG R01518; MetaNetX MNXR102547

16. alpha-D-Glucose 6-phosphate ketol-isomerase, EC 5.3.1.9
   D-glucose-6-phosphate ⇌ beta-D-Glucose 6-phosphate  (cytosol)
   Genes: MAHDIM_12300

17. 3-Phospho-D-erythronate hydro-lyase, EC 4.2.1.11
   3-Phospho-D-erythronate ⇌ H2O + Phosphoenol-4-deoxy-3-tetrulosonate  (cytosol)
   Genes: MAHDIM_02005 or MAHDIM_03710
   KEGG R04206; MetaNetX MNXR108733

18. alpha-D-Glucose 6-phosphate ketol-isomerase, EC 5.3.1.9
   6-O-phosphonato-alpha-D-glucopyranose ⇌ 6-O-phosphonato-beta-D-fructofuranose  (cytosol)
   Genes: MAHDIM_12300

19. beta-D-Fructose 1,6-bisphosphate 1-phosphohydrolase, EC 3.1.3.11
   H2O + 1,6-di-O-phosphonato-beta-D-fructofuranose → Phosphate + 6-O-phosphonato-beta-D-fructofuranose  (cytosol)
   Genes: MAHDIM_01905

20. Fructose-bisphosphatase, EC 3.1.3.11
   H2O + 1,6-di-O-phosphonato-beta-D-fructofuranose → Phosphate + D-fructose-6-phosphate  (cytosol)
   Genes: MAHDIM_01905